Base excision repair - Variovorax sp. EBFNA2
KEGG pathway vae03410
Organism: Variovorax sp. EBFNA2 (Prokaryotes > Bacteria > Betaproteobacteria > Variovorax)
Derived from the reference map by orthology, which does not show that the pathway is active here.
Only part of this genome's gene assignments is listed here.
Class: Genetic Information Processing > Replication and repair

[Genes]
  ligA (RZE79_15505): DNA ligase (NAD+) [K01972; EC 6.5.1.2]
  polA (RZE79_08695): DNA polymerase I [K02335; EC 2.7.7.7]
  mutY (RZE79_25295): A/G-specific adenine glycosylase [K03575; EC 3.2.2.31]
  RZE79_03035: uracil-DNA glycosylase [K03648; EC 3.2.2.27]
  recJ (RZE79_05960): single-stranded-DNA-specific exonuclease [K07462; EC 3.1.-.-]
  mutM (RZE79_25305): formamidopyrimidine-DNA glycosylase [K10563; EC 3.2.2.23, 4.2.99.18]
  nth (RZE79_14120): endonuclease III [K10773; EC 3.2.2.-, 4.2.99.18]
  RZE79_22065: Ada metal-binding domain-containing protein [K13529; EC 3.2.2.21]
